One subsystem of iCN1361 (SBRCNottingham/CnecatorGSM), a genome-scale metabolic model of Cupriavidus necator H16: 3 reactions and 2 genes.
The model file names no subsystems; reactions are grouped by the subsystem or pathway that their identifiers have in BiGG, VMH, KEGG or MetaCyc, so a group may be only a fragment of its pathway.

- fumarate + L-aspartate -> 2-iminosuccinate + H+ + succinate in the cytosol. L-ASPARTATE-OXID-RXN-AN (EC 1.4.3.16), encoded by nadB.
- β-nicotinamide D-ribonucleotide + H2O -> nicotinamide + H+ + RIBOSE_5P in the cytosol. NMNNUCLEOSID-RXN (EC 3.2.2.14), no gene assigned.
- oxygen + (R)-6-hydroxynicotine + H2O -> 6-hydroxypseudooxynicotine + hydrogen peroxide in the cytosol. R-6-HYDROXYNICOTINE-OXIDASE-RXN (EC 1.5.3.6), encoded by h16_B1606.

Subsystem: Nicotinate and nicotinamide metabolism